A KEGG organism pathway
Organism: Pseudomonas aeruginosa DK2 (Prokaryotes > Bacteria > other Gammaproteobacteria > Pseudomonas)
Genes are placed on KEGG's reference pathway by orthology. The organism may not use every step.

Reactions
* Adipyl-CoA => 5-Carboxy-2-pentenoyl-CoA. Adipyl-CoA + FAD <=> 5-Carboxy-2-pentenoyl-CoA + FADH2 (R06943, EC 1.3.99.-). Catalysed by acyl-CoA dehydrogenase: PADK2_17555.
* 5-Carboxy-2-pentenoyl-CoA => (3S)-3-Hydroxyadipyl-CoA. 5-Carboxy-2-pentenoyl-CoA + H2O <=> (3S)-3-Hydroxyadipyl-CoA (R06942, EC 4.2.1.17). Catalysed by enoyl-CoA hydratase: PADK2_06385, PADK2_17565; 3-hydroxyacyl-CoA dehydrogenase / enoyl-CoA hydratase / 3-hydroxybutyryl-CoA epimerase: PADK2_17005; 3-hydroxyacyl-CoA dehydrogenase / enoyl-CoA hydratase / 3-hydroxybutyryl-CoA epimerase / enoyl-CoA isomerase: fadB (PADK2_09275).
* (3S)-3-Hydroxyadipyl-CoA => 3-Oxoadipyl-CoA. (3S)-3-Hydroxyadipyl-CoA + NAD+ <=> 3-Oxoadipyl-CoA + NADH + H+ (R06941, EC 1.1.1.35). Catalysed by 3-hydroxyacyl-CoA dehydrogenase / enoyl-CoA hydratase / 3-hydroxybutyryl-CoA epimerase: PADK2_17005; 3-hydroxyacyl-CoA dehydrogenase / enoyl-CoA hydratase / 3-hydroxybutyryl-CoA epimerase / enoyl-CoA isomerase: fadB.
* Cyclohexane => Cyclohexanol. Cyclohexane + Oxygen + NADH + H+ <=> Cyclohexanol + NAD+ + H2O (R06945, EC 1.14.15.3). Catalysed by alkane 1-monooxygenase: PADK2_12360, PADK2_18100.

Name of this pathway: Caprolactam degradation - Pseudomonas aeruginosa DK2
KEGG pathway pdk00930
Class: Metabolism > Xenobiotics biodegradation and metabolism
